A KEGG organism pathway
Organism: Enterobacter cloacae ECNIH2 (Prokaryotes > Bacteria > Enterobacteria > Enterobacter)
Genes are placed on KEGG's reference pathway by orthology. The organism may not use every step.

Reactions
5-Carboxy-2-pentenoyl-CoA => (3S)-3-Hydroxyadipyl-CoA. 5-Carboxy-2-pentenoyl-CoA + H2O <=> (3S)-3-Hydroxyadipyl-CoA (R06942, EC 4.2.1.17). Catalysed by enoyl-CoA hydratase: ECNIH2_10940; 3-hydroxyacyl-CoA dehydrogenase / enoyl-CoA hydratase / 3-hydroxybutyryl-CoA epimerase: fadJ (ECNIH2_16265); 3-hydroxyacyl-CoA dehydrogenase / enoyl-CoA hydratase / 3-hydroxybutyryl-CoA epimerase / enoyl-CoA isomerase: fadB (ECNIH2_22510).
(3S)-3-Hydroxyadipyl-CoA => 3-Oxoadipyl-CoA. (3S)-3-Hydroxyadipyl-CoA + NAD+ <=> 3-Oxoadipyl-CoA + NADH + H+ (R06941, EC 1.1.1.35). Catalysed by 3-hydroxyacyl-CoA dehydrogenase / enoyl-CoA hydratase / 3-hydroxybutyryl-CoA epimerase: fadJ; 3-hydroxyacyl-CoA dehydrogenase / enoyl-CoA hydratase / 3-hydroxybutyryl-CoA epimerase / enoyl-CoA isomerase: fadB.

The pathway described above: Caprolactam degradation - Enterobacter cloacae ECNIH2
KEGG pathway ecle00930
Class: Metabolism > Xenobiotics biodegradation and metabolism
